One subsystem of Roseibacterium-elongatum (paromita98/RECONSTRUCTION-OF-GENOME-SCALE-METABOLIC-MODEL), a genome-scale metabolic model of Roseicyclus elongatus: 66 reactions and 8 genes.

reaction | equation | compartment | EC | gene rule | PMID
Succinyl-CoA:acetyl-CoA C-acyltransferase | CoA + 3-Oxoadipyl-CoA → Acetyl-CoA + Succinyl-CoA | cytosol | 2.3.1.174 | NZ_CP004372_1_2277660_2278862 | -
acetyl-CoA:propanoyl-CoA 2-C-acetyltransferase | Acetyl-CoA + Propionyl-CoA ⇌ CoA + 2-Methylacetoacetyl-CoA | cytosol | 2.3.1.9, 2.3.1.16 | NZ_CP004372_1_2277660_2278862 | -
butanoyl-CoA:acetyl-CoA C-butanoyltransferase | Acetyl-CoA + Butyryl-CoA ⇌ CoA + 3-Oxohexanoyl-CoA | cytosol | 2.3.1.9, 2.3.1.16 | NZ_CP004372_1_2277660_2278862 | -
(S)-Hydroxyhexanoyl-CoA:NAD+ oxidoreductase | NAD + (S)-Hydroxyhexanoyl-CoA ⇌ H+ + NADH + 3-Oxohexanoyl-CoA | cytosol | 1.1.1.35 | NZ_CP004372_1_2295859_2297715 or NZ_CP004372_1_3503063_3505222 | -
Octanoyl-CoA:acetyl-CoA C-acyltransferase | Acetyl-CoA + Octanoyl-CoA ⇌ CoA + 3-Oxodecanoyl-CoA | cytosol | 2.3.1.9, 2.3.1.16 | NZ_CP004372_1_2277660_2278862 | -
(S)-Hydroxydecanoyl-CoA:NAD+ oxidoreductase | NAD + (S)-Hydroxydecanoyl-CoA ⇌ H+ + NADH + 3-Oxodecanoyl-CoA | cytosol | 1.1.1.35 | NZ_CP004372_1_2295859_2297715 or NZ_CP004372_1_3503063_3505222 | -
myristoyl-CoA:acetylCoA C-myristoyltransferase | Acetyl-CoA + Myristoyl-CoA ⇌ CoA + 3-Oxopalmitoyl-CoA | cytosol | 2.3.1.9, 2.3.1.16 | NZ_CP004372_1_2277660_2278862 | -
(S)-3-Hydroxyhexadecanoyl-CoA:NAD+ oxidoreductase | NAD + (S)-3-Hydroxyhexadecanoyl-CoA ⇌ H+ + NADH + 3-Oxopalmitoyl-CoA | cytosol | 1.1.1.35 | NZ_CP004372_1_2295859_2297715 or NZ_CP004372_1_3503063_3505222 | -
Decanoyl-CoA:acetyl-CoA C-acyltransferase | Acetyl-CoA + Decanoyl-CoA ⇌ CoA + 3-Oxododecanoyl-CoA | cytosol | 2.3.1.9, 2.3.1.16 | NZ_CP004372_1_2277660_2278862 | -
(S)-3-Hydroxydodecanoyl-CoA:NAD+ oxidoreductase | NAD + (S)-3-Hydroxydodecanoyl-CoA ⇌ H+ + NADH + 3-Oxododecanoyl-CoA | cytosol | 1.1.1.35 | NZ_CP004372_1_2295859_2297715 or NZ_CP004372_1_3503063_3505222 | -
Hexanoyl-CoA:acetyl-CoA C-acyltransferase | Acetyl-CoA + Hexanoyl-CoA ⇌ CoA + 3-Oxooctanoyl-CoA | cytosol | 2.3.1.9, 2.3.1.16 | NZ_CP004372_1_2277660_2278862 | -
(S)-Hydroxyoctanoyl-CoA:NAD+ oxidoreductase | NAD + (S)-Hydroxyoctanoyl-CoA ⇌ H+ + NADH + 3-Oxooctanoyl-CoA | cytosol | 1.1.1.35 | NZ_CP004372_1_2295859_2297715 or NZ_CP004372_1_3503063_3505222 | -
rxn03796 | CoA + Benzoyl acetyl-CoA ⇌ H+ + Acetyl-CoA + Benzoyl-CoA | cytosol | 2.3.1.9, 2.3.1.16 | NZ_CP004372_1_2277660_2278862 | -
Acyl-CoA:acetyl-CoA C-acyltransferase | Acetyl-CoA + Acyl-CoA ⇌ CoA + 3-Oxoacyl-CoA | cytosol | 2.3.1.9, 2.3.1.16 | NZ_CP004372_1_2277660_2278862 | -
(3S)-3-Hydroxyacyl-CoA:NAD+ oxidoreductase | NAD + (S)-3-Hydroxyacyl-CoA ⇌ H+ + NADH + 3-Oxoacyl-CoA | cytosol | 1.1.1.35 | NZ_CP004372_1_2295859_2297715 or NZ_CP004372_1_3503063_3505222 | -
Lauroyl-CoA:acetyl-CoA C-acyltransferase | Acetyl-CoA + Lauroyl-CoA ⇌ CoA + 3-Oxotetradecanoyl-CoA | cytosol | 2.3.1.9, 2.3.1.16 | NZ_CP004372_1_2277660_2278862 | -
(S)-3-Hydroxytetradecanoyl-CoA:NAD+ oxidoreductase | H+ + NADH + 3-Oxotetradecanoyl-CoA → NAD + (S)-3-Hydroxytetradecanoyl-CoA | cytosol | 1.1.1.35 | NZ_CP004372_1_2295859_2297715 or NZ_CP004372_1_3503063_3505222 | -
(S)-3-Hydroxytetradecanoyl-CoA hydro-lyase | (S)-3-Hydroxytetradecanoyl-CoA ⇌ H2O + (2E)-Tetradecenoyl-CoA | cytosol | 4.2.1.17 | NZ_CP004372_1_2295820_2297709 or NZ_CP004372_1_3503042_3505219 | -
rxn07681 | Acetyl-CoA + OPC6-CoA ⇌ CoA + 3-Oxo-OPC8-CoA | cytosol | 2.3.1.9, 2.3.1.16 | NZ_CP004372_1_2277660_2278862 | -
rxn07680 | NAD + 3-Hydroxy-OPC8-CoA ⇌ H+ + NADH + 3-Oxo-OPC8-CoA | cytosol | 1.1.1.35 | NZ_CP004372_1_2295859_2297715 or NZ_CP004372_1_3503063_3505222 | -
rxn07685 | Acetyl-CoA + OPC4-CoA ⇌ CoA + 3-Oxo-OPC6-CoA | cytosol | 2.3.1.9, 2.3.1.16 | NZ_CP004372_1_2277660_2278862 | -
rxn07684 | NAD + 3-Hydroxy-OPC6-CoA ⇌ H+ + NADH + 3-Oxo-OPC6-CoA | cytosol | 1.1.1.35 | NZ_CP004372_1_2295859_2297715 or NZ_CP004372_1_3503063_3505222 | -
rxn07689 | Acetyl-CoA + (+)-7-Isojasmonic acid CoA ⇌ CoA + 3-Oxo-OPC4-CoA | cytosol | 2.3.1.9, 2.3.1.16 | NZ_CP004372_1_2277660_2278862 | -
rxn07688 | NAD + 3-Hydroxy-OPC4-CoA ⇌ H+ + NADH + 3-Oxo-OPC4-CoA | cytosol | 1.1.1.35 | NZ_CP004372_1_2295859_2297715 or NZ_CP004372_1_3503063_3505222 | -
rxn07727 | Acetyl-CoA + (4Z,7Z,10Z,13Z,16Z,19Z)-Docosahexaenoyl-CoA ⇌ CoA + (6Z,9Z,12Z,15Z,18Z,21Z)-3-Oxotetracosahexa-6,9,12,15,18,21-enoyl-CoA | cytosol | 2.3.1.9, 2.3.1.16 | NZ_CP004372_1_2277660_2278862 | -
rxn07743 | Acetyl-CoA + (4Z,7Z,10Z,13Z,16Z)-Docosapentaenoyl-CoA ⇌ CoA + (6Z,9Z,12Z,15Z,18Z)-3-Oxotetracosapenta-6,9,12,15,18-enoyl-CoA | cytosol | 2.3.1.9, 2.3.1.16 | NZ_CP004372_1_2277660_2278862 | -
7-methyl-3-oxo-6-octenoyl-CoA:acetyl-CoA C-acyltransferase | CoA + 7-Methyl-3-oxo-6-octenoyl-CoA ⇌ Acetyl-CoA + 5-Methylhex-4-enoyl-CoA | cytosol | 2.3.1.9, 2.3.1.16 | NZ_CP004372_1_2277660_2278862 | -
3-methylcrotonyl-CoA:acetyl-CoA C-acyltransferase | CoA + 5-Methyl-3-oxo-4-hexenoyl-CoA ⇌ H+ + Acetyl-CoA + Dimethylacryloyl-CoA | cytosol | 2.3.1.9, 2.3.1.16 | NZ_CP004372_1_2277660_2278862 | -
3-Hydroxyisopentyl-CoA hydro-lyase | 3-Hydroxyisovaleryl-CoA ⇌ H2O + H+ + Dimethylacryloyl-CoA | cytosol | 4.2.1.17 | NZ_CP004372_1_2295820_2297709 or NZ_CP004372_1_3503042_3505219 | -
Butanoyl-CoA:oxygen 2-oxidoreductase | Crotonyl-CoA + FADH2 → H+ + FAD + Butyryl-CoA | cytosol | 1.3.8.1 | NZ_CP004372_1_3497864_3499636 or NZ_CP004372_1_656269_654821 | -
Butanoate:CoA ligase (AMP-forming) | ATP + CoA + Butyrate → PPi + H+ + AMP + Butyryl-CoA | cytosol | 6.2.1.3 | NZ_CP004372_1_176448_174988 | -
(S)-3-Hydroxybutanoyl-CoA:NAD+ oxidoreductase | NAD + (S)-3-Hydroxybutyryl-CoA ⇌ H+ + NADH + Acetoacetyl-CoA | cytosol | 1.1.1.35 | NZ_CP004372_1_2295859_2297715 or NZ_CP004372_1_3503063_3505222 | -
2-Methylpropanoyl-CoA:oxygen 2,3-oxidoreductase | O2 + 2 Isobutyryl-CoA → 2 H2O + 2 Methacrylyl-CoA | cytosol | 1.3.8.1 | NZ_CP004372_1_3497864_3499636 or NZ_CP004372_1_656269_654821 | -
(S)-3-Hydroxyisobutyryl-CoA hydro-lyase | H2O + Methacrylyl-CoA ⇌ (S)-3-Hydroxyisobutyryl-CoA | cytosol | 4.2.1.17 | NZ_CP004372_1_2295820_2297709 or NZ_CP004372_1_3503042_3505219 | -
Enoyl-CoA hydratase | H2O + H+ + Methacrylyl-CoA ⇌ 3-Hydroxyisobutyryl-CoA | cytosol | 4.2.1.17 | NZ_CP004372_1_2295820_2297709 or NZ_CP004372_1_3503042_3505219 | -
3-Hydroxypropionyl-CoA hydro-lyase | 3-Hydroxypropanoyl-CoA ⇌ H2O + Acrylyl-CoA | cytosol | 4.2.1.17 | NZ_CP004372_1_2295820_2297709 or NZ_CP004372_1_3503042_3505219 | -
(S)-3-Hydroxydodecanoyl-CoA hydro-lyase | (S)-3-Hydroxydodecanoyl-CoA ⇌ H2O + (2E)-Dodecenoyl-CoA | cytosol | 4.2.1.17 | NZ_CP004372_1_2295820_2297709 or NZ_CP004372_1_3503042_3505219 | -
(2S,3S)-3-Hydroxy-2-methylbutanoyl-CoA hydro-liase | 2-methyl-3-hydroxy-butyryl-CoA ⇌ H2O + Tiglyl-CoA | cytosol | 4.2.1.17 | NZ_CP004372_1_2295820_2297709 or NZ_CP004372_1_3503042_3505219 | -
2-methyl-branched-chain-acyl-CoA:NAD+ 2-oxidoreductase | H+ + NADH + Tiglyl-CoA → NAD + 2-Methylbutyryl-CoA | cytosol | 1.3.8.5, 1.3.1.52 | - | -
(S)-2-methylbutanoyl-CoA:oxygen 2,3-oxidoreductase | O2 + 2 2-Methylbutyryl-CoA → 2 H2O + 2 Tiglyl-CoA | cytosol | 1.3.8.1 | NZ_CP004372_1_3497864_3499636 or NZ_CP004372_1_656269_654821 | -
Enoyl-CoA-hydratase-1 | H2O + H+ + Tiglyl-CoA ⇌ 3-Hydroxy-2-methyl-butyryl-CoA | cytosol | 4.2.1.17 | NZ_CP004372_1_2295820_2297709 or NZ_CP004372_1_3503042_3505219 | -
(S)-3-Hydroxyhexadecanoyl-CoA hydro-lyase | (S)-3-Hydroxyhexadecanoyl-CoA ⇌ H2O + (2E)-Hexadecenoyl-CoA | cytosol | 4.2.1.17 | NZ_CP004372_1_2295820_2297709 or NZ_CP004372_1_3503042_3505219 | -
(S)-Hydroxydecanoyl-CoA hydro-lyase | (S)-Hydroxydecanoyl-CoA ⇌ H2O + (2E)-Decenoyl-CoA | cytosol | 4.2.1.17 | NZ_CP004372_1_2295820_2297709 or NZ_CP004372_1_3503042_3505219 | -
(S)-Hydroxyoctanoyl-CoA hydro-lyase | (S)-Hydroxyoctanoyl-CoA ⇌ H2O + (2E)-Octenoyl-CoA | cytosol | 4.2.1.17 | NZ_CP004372_1_2295820_2297709 or NZ_CP004372_1_3503042_3505219 | -
(S)-Hydroxyhexanoyl-CoA hydro-lyase | (S)-Hydroxyhexanoyl-CoA ⇌ H2O + (2E)-Hexenoyl-CoA | cytosol | 4.2.1.17 | NZ_CP004372_1_2295820_2297709 or NZ_CP004372_1_3503042_3505219 | -
Hexanoyl-CoA:(acceptor) 2,3-oxidoreductase | H+ + FAD + Hexanoyl-CoA ⇌ FADH2 + (2E)-Hexenoyl-CoA | cytosol | 1.3.8.8 | NZ_CP004372_1_3497864_3499636 or NZ_CP004372_1_656269_654821 | -
3alpha,7alpha,24-trihydroxy-5beta-cholestanoyl-CoA:NAD+ oxidoreductase | NAD + 3alpha,7alpha,24-Trihydroxy-5beta-cholestanoyl-CoA ⇌ H+ + NADH + 3alpha,7alpha-Dihydroxy-5beta-24-oxocholestanoyl-CoA | cytosol | 1.1.1.35 | NZ_CP004372_1_2295859_2297715 or NZ_CP004372_1_3503063_3505222 | -
acetyl-CoA C-acyltransferase, putative / 3-ketoacyl-CoA thiolase, putative | CoA + 3alpha,7alpha-Dihydroxy-5beta-24-oxocholestanoyl-CoA → Propionyl-CoA + Chenodeoxyglycocholoyl-CoA | cytosol | 2.3.1.9, 2.3.1.16 | NZ_CP004372_1_2277660_2278862 | -
3alpha,7alpha,12alpha,24-tetrahydroxy-5beta-cholestanoyl-CoA:NAD+ oxidoreductase | NAD + 3alpha,7alpha,12alpha,24-Tetrahydroxy-5beta-cholestanoyl-CoA ⇌ H+ + NADH + 3alpha,7alpha,12alpha-Trihydroxy-5beta-24-oxocholestanoyl-CoA | cytosol | 1.1.1.35 | NZ_CP004372_1_2295859_2297715 or NZ_CP004372_1_3503063_3505222 | -
3alpha,7alpha,12alpha,24-tetrahydroxy-5beta-cholestanoyl-CoA:NAD+ oxidoreductase | NAD + (24R,25R)-3alpha,7alpha,12alpha,24-Tetrahydroxy-5beta-cholestan-26- oyl-CoA ⇌ H+ + NADH + 3alpha,7alpha,12alpha-Trihydroxy-5beta-24-oxocholestanoyl-CoA | cytosol | 1.1.1.35 | NZ_CP004372_1_2295859_2297715 or NZ_CP004372_1_3503063_3505222 | -
(3S)-3-Hydroxyacyl-CoA:NAD+ oxidoreductase | NAD + (Hydroxymethylphenyl)succinyl-CoA ⇌ H+ + NADH + Benzoylsuccinyl-CoA | cytosol | 1.1.1.35 | NZ_CP004372_1_2295859_2297715 or NZ_CP004372_1_3503063_3505222 | -
cis-2-Methyl-5-isopropylhexa-2,5-dienoyl-CoA hydro-lyase | H2O + cis-2-Methyl-5-isopropylhexa-2,5-dienoyl-CoA ⇌ 3-Hydroxy-2,6-dimethyl-5-methylene-heptanoyl-CoA | cytosol | 4.2.1.17 | NZ_CP004372_1_2295820_2297709 or NZ_CP004372_1_3503042_3505219 | -
trans-2-Methyl-5-isopropylhexa-2,5-dienoyl-CoA hydro-lyase | H2O + trans-2-Methyl-5-isopropylhexa-2,5-dienoyl-CoA ⇌ 3-Hydroxy-2,6-dimethyl-5-methylene-heptanoyl-CoA | cytosol | 4.2.1.17 | NZ_CP004372_1_2295820_2297709 or NZ_CP004372_1_3503042_3505219 | -
(S)-3-hydroxyacyl-CoA:NAD+ oxidoreductase | H+ + NADH + 3-Oxoadipyl-CoA → NAD + (3S)-3-Hydroxyadipyl-CoA | cytosol | 1.1.1.35 | NZ_CP004372_1_2295859_2297715 or NZ_CP004372_1_3503063_3505222 | -
(3S)-3-hydroxyacyl-CoA hydro-lyase | H2O + 5-Carboxy-2-pentenoyl-CoA ⇌ H+ + (3S)-3-Hydroxyadipyl-CoA | cytosol | 4.2.1.17 | NZ_CP004372_1_2295820_2297709 or NZ_CP004372_1_3503042_3505219 | -
(3S)-3-Hydroxyacyl-CoA hydro-lyase | (S)-3-Hydroxyacyl-CoA ⇌ H2O + trans-2-Enoyl-CoA | cytosol | 4.2.1.17 | NZ_CP004372_1_2295820_2297709 or NZ_CP004372_1_3503042_3505219 | -
(3R)-3-Hydroxyacyl-CoA hydro-lyase | (R)-3-Hydroxyacyl-CoA ⇌ H2O + cis-2,3-Dehydroacyl-CoA | cytosol | 4.2.1.17 | NZ_CP004372_1_2295820_2297709 or NZ_CP004372_1_3503042_3505219 | -
rxn07679 | 3-Hydroxy-OPC8-CoA ⇌ H2O + trans-2-Enoyl-OPC8-CoA | cytosol | 4.2.1.17 | NZ_CP004372_1_2295820_2297709 or NZ_CP004372_1_3503042_3505219 | -
rxn07683 | 3-Hydroxy-OPC6-CoA ⇌ H2O + trans-2-Enoyl-OPC6-CoA | cytosol | 4.2.1.17 | NZ_CP004372_1_2295820_2297709 or NZ_CP004372_1_3503042_3505219 | -
rxn07687 | 3-Hydroxy-OPC4-CoA ⇌ H2O + trans-2-Enoyl-OPC4-CoA | cytosol | 4.2.1.17 | NZ_CP004372_1_2295820_2297709 or NZ_CP004372_1_3503042_3505219 | -
3-hydroxy-5-methylhex-4-enoyl-CoA hydro-lyase | H2O + (2E)-5-Methylhexa-2,4-dienoyl-CoA ⇌ 3-Hydroxy-5-methylhex-4-enoyl-CoA | cytosol | 4.2.1.17 | NZ_CP004372_1_2295820_2297709 or NZ_CP004372_1_3503042_3505219 | -
3-hydroxy-5-methylhex-4-enoyl-CoA:NAD+ oxidoreductase | NAD + 3-Hydroxy-5-methylhex-4-enoyl-CoA ⇌ H+ + NADH + 5-Methyl-3-oxo-4-hexenoyl-CoA | cytosol | 1.1.1.35 | NZ_CP004372_1_2295859_2297715 or NZ_CP004372_1_3503063_3505222 | -
3-hydroxyacyl-CoA dehydratase (3-hydroxyoctadecanoyl-CoA) | (S)-3-Hydroxyoctadecanoyl-CoA ⇌ H2O + (2E)-Octadecenoyl-CoA | cytosol | 4.2.1.17 | NZ_CP004372_1_2295820_2297709 or NZ_CP004372_1_3503042_3505219 | -
3-hydroxyacyl-CoA dehydrogenase (3-oxooctadecanoyl-CoA) | NAD + (S)-3-Hydroxyoctadecanoyl-CoA → H+ + NADH + 3-Oxostearoyl-CoA | cytosol | 1.1.1.35 | NZ_CP004372_1_2295859_2297715 or NZ_CP004372_1_3503063_3505222 | -
3-ketoacyl-CoA thiolase | CoA + 3-Oxostearoyl-CoA → H+ + Acetyl-CoA + Palmitoyl-CoA | cytosol | 2.3.1.9, 2.3.1.16 | NZ_CP004372_1_2277660_2278862 | -
3-Hydroxy-2-methylpropanoate:NAD+ oxidoreductase | NAD + (2R)-3-hydroxy-2-methylpropanoate ⇌ H+ + NADH + (2S)-2-methyl-3-oxopropanoate | cytosol | 1.1.1.35 | NZ_CP004372_1_2295859_2297715 or NZ_CP004372_1_3503063_3505222 | -

Subsystem: valproate beta-oxidation